SRR9220259.asm1 (Gibbons-Lab/2021_microbiome_course_data): Alternate Carbon and Nitrogen source, D Amino acids Metabolism
Organism: an organism or community that the file does not name
9 reactions and 2 genes.
The model file names no subsystems; reactions are grouped by the subsystem or pathway that their identifiers have in BiGG, VMH, KEGG or MetaCyc, so a group may be only a fragment of its pathway.

1. D Amino acid dehydrogenase  val D (DAAD12)
   Flavin adenine dinucleotide oxidized + H2O + D Valine + 2 H+ => 3-Methyl-2-oxobutanoate + Flavin adenine dinucleotide reduced + Ammonium  (cytosol)
   Genes: k141_21_21

2. D Amino acid dehydrogenase  arg D (DAAD2)
   D-Arginine + Flavin adenine dinucleotide oxidized + H2O => 2-Oxoarginine + Flavin adenine dinucleotide reduced + Ammonium  (cytosol)
   Genes: k141_21_21

3. D Amino acid dehydrogenase  orn D (DAAD5)
   Flavin adenine dinucleotide oxidized + H2O + D-Ornithine => 5-Amino-2-oxopentanoate + Flavin adenine dinucleotide reduced + Ammonium  (cytosol)
   Genes: k141_21_21

4. D Amino acid dehydrogenase  pro D (DAAD7)
   Flavin adenine dinucleotide oxidized + D-Proline => 1-Pyrroline-2-carboxylate + Flavin adenine dinucleotide reduced  (cytosol)
   Genes: k141_21_21

5. Delta1 piperideine 2 carboxylate reductase (1P2CBXLR)
   1-Pyrroline-2-carboxylate + 2 H+ + Nicotinamide adenine dinucleotide phosphate - reduced => Nicotinamide adenine dinucleotide phosphate + L-Proline  (cytosol)

6. D Amino acid dehydrogenase  ser D (DAAD8)
   Flavin adenine dinucleotide oxidized + H2O + D-Serine => Flavin adenine dinucleotide reduced + Hydroxypyruvate + Ammonium  (cytosol)
   Genes: k141_21_21

7. Cysteine racemase (DLCYSR)
   L-Cysteine <=> D-Cysteine  (cytosol)
   Genes: k141_57_20

8. Methionine racemase (DLMETR)
   L-Methionine <=> D-Methionine  (cytosol)
   Genes: k141_57_20

9. D Amino acid dehydrogenase  D met (DAAD4)
   Flavin adenine dinucleotide oxidized + H2O + D-Methionine => 2-keto-4-methylthiobutyrate + Flavin adenine dinucleotide reduced + Ammonium  (cytosol)
   Genes: k141_21_21

Genes: k141_21_21, k141_57_20